Purine metabolism in an organism or community that the file does not name
Subsystem of 947 (emmaatlls/git_repository_emma), a genome-scale metabolic model of an organism or community that the file does not name. It holds 3 reactions and 2 genes.
The model file names no subsystems; reactions are grouped by the subsystem or pathway that their identifiers have in BiGG, VMH, KEGG or MetaCyc, so a group may be only a fragment of its pathway.

1. DGTP:pyruvate 2-O-phosphotransferase, cytosol (AGPOP), EC 2.7.1.40
   DGDP + H+ + Phosphoenolpyruvate -> DGTP + Pyruvate  (cytosol)
   Genes: BCAAOG_02955

2. Deoxyguanosine kinase (DGNSK), EC 2.7.1.113, 2.7.1.145, 2.7.1.74
   ATP + Deoxyguanosine -> ADP + DGMP + H+  (cytosol)

3. Nucleoside diphosphate kinase  ATPIDP (NDPK9), EC 2.7.4.6
   ATP + IDP <-> ADP + ITP  (cytosol)
   Genes: BCAAOG_02554

Genes: BCAAOG_02955, BCAAOG_02554